Cysteine Metabolism in Limosilactobacillus reuteri
Subsystem of Lreu_draft_3_add_metacyc (Lactobacillus_reuteri_MM41A_GEM), a genome-scale metabolic model of Limosilactobacillus reuteri. It holds 4 reactions and 8 genes.
The model file names no subsystems; reactions are grouped by the subsystem or pathway that their identifiers have in BiGG, VMH, KEGG or MetaCyc, so a group may be only a fragment of its pathway.

1. Alanyl aminopeptidase (cys-gly) (AMPTASECG), EC 3.4.11.1, 3.4.11.2, 3.4.11.23, 3.4.13.-, 3.4.13.18
   Cys Gly C5H10N2O3S + H2O → L-Cysteine + Glycine  (cytosol)
   Genes: MBLCLPDI_02048

2. Cysteine Desulfhydrase (CYSDS), EC 4.4.1.1, 4.4.1.28, 4.4.1.8
   L-Cysteine + H2O → Hydrogen sulfide + Ammonium + Pyruvate  (cytosol)
   Genes: MBLCLPDI_00320

3. Cysteine synthase (CYSS), EC 2.5.1.47, 2.5.1.65
   O-Acetyl-L-serine + Hydrogen sulfide → Acetate + L-Cysteine + H+  (cytosol)
   Genes: ((MBLCLPDI_01948 or LLMG_RS08910_missing) or (b2421_missing or MBLCLPDI_01948)) or MBLCLPDI_01711

4. L-cysteine sulfinic acid desulfurase (CYSSADS), EC 4.1.1.12, 4.4.1.1
   3-Sulfino-L-alanine + 2 H+ → L-Alanine + Sulfur dioxide  (cytosol)
   Genes: b2810_missing or MBLCLPDI_00979

Genes: MBLCLPDI_02048, MBLCLPDI_00320, MBLCLPDI_01948, LLMG_RS08910_missing, b2421_missing, MBLCLPDI_01711, b2810_missing, MBLCLPDI_00979